A KEGG organism pathway
Organism: Aeromonas schubertii (Prokaryotes > Bacteria > other Gammaproteobacteria > Aeromonas)
The steps and any description are KEGG's general ones. This genome's genes are matched to them by orthology.
Only part of this genome's gene assignments is listed here. (part 2 of 8)

Reaction sequence 6:
9) (R)-2,3-Dihydroxy-3-methylpentanoate <=> (S)-3-Methyl-2-oxopentanoic acid. (R)-2,3-Dihydroxy-3-methylpentanoate <=> (S)-3-Methyl-2-oxopentanoic acid + H2O (R05070, EC 4.2.1.9). Catalysed by dihydroxy-acid dehydratase: ilvD.
10) (S)-3-Methyl-2-oxopentanoic acid <=> L-Isoleucine. L-Isoleucine + 2-Oxoglutarate <=> (S)-3-Methyl-2-oxopentanoic acid + L-Glutamate (R02199, EC 2.6.1.42). Catalysed by branched-chain amino acid aminotransferase: ilvE.

Reaction sequence 7:
1) alpha-D-Glucose <=> alpha-D-Glucose 6-phosphate. ATP + alpha-D-Glucose <=> ADP + alpha-D-Glucose 6-phosphate (R01786, EC 2.7.1.2). Catalysed by glucokinase: glk (WL1483_2442). Alternatively: Polyphosphate + alpha-D-Glucose <=> Polyphosphate + alpha-D-Glucose 6-phosphate (R02189, EC 2.7.1.63). Catalysed by polyphosphate glucokinase: ppgK (WL1483_3049).
2) alpha-D-Glucose 6-phosphate <=> D-Fructose 6-phosphate (R13199, EC 5.3.1.9). Catalysed by glucose-6-phosphate isomerase: pgi (WL1483_1037).
3) D-Fructose 6-phosphate <=> D-Fructose 1,6-bisphosphate. ATP + D-Fructose 6-phosphate <=> ADP + D-Fructose 1,6-bisphosphate (R00756, EC 2.7.1.11). Catalysed by 6-phosphofructokinase 1: pfkA (WL1483_3646).
4) D-Fructose 1,6-bisphosphate <=> Glycerone phosphate + D-Glyceraldehyde 3-phosphate (R01068, EC 4.1.2.13). Catalysed by fructose-bisphosphate aldolase, class II: fba (WL1483_4196).
5) Glycerone phosphate <=> D-Glyceraldehyde 3-phosphate. D-Glyceraldehyde 3-phosphate <=> Glycerone phosphate (R01015, EC 5.3.1.1). Catalysed by triosephosphate isomerase (TIM): tpiA (WL1483_2327).
6) D-Glyceraldehyde 3-phosphate <=> 3-Phospho-D-glyceroyl phosphate. D-Glyceraldehyde 3-phosphate + Orthophosphate + NAD+ <=> 3-Phospho-D-glyceroyl phosphate + NADH + H+ (R01061, EC 1.2.1.12). Catalysed by glyceraldehyde 3-phosphate dehydrogenase (phosphorylating): gap2 (WL1483_3095), gapA (WL1483_676).
7) 3-Phospho-D-glyceroyl phosphate <=> 3-Phospho-D-glycerate. ATP + 3-Phospho-D-glycerate <=> ADP + 3-Phospho-D-glyceroyl phosphate (R01512, EC 2.7.2.3). Catalysed by phosphoglycerate kinase: pgk (WL1483_3517).
8) 3-Phospho-D-glycerate <=> 2-Phospho-D-glycerate. 2-Phospho-D-glycerate <=> 3-Phospho-D-glycerate (R01518, EC 5.4.2.12). Catalysed by 2,3-bisphosphoglycerate-independent phosphoglycerate mutase: gpmI (WL1483_1142).
9) 2-Phospho-D-glycerate <=> Phosphoenolpyruvate. 2-Phospho-D-glycerate <=> Phosphoenolpyruvate + H2O (R00658, EC 4.2.1.11). Catalysed by enolase 1/2/3: eno (WL1483_795).
10) Phosphoenolpyruvate <=> Pyruvate. ATP + Pyruvate <=> ADP + Phosphoenolpyruvate (R00200, EC 2.7.1.40). Catalysed by pyruvate kinase: pykA (WL1483_1451), pykF (WL1483_3584).

Reaction sequence 8:
1) L-Glutamate <=> L-Glutamyl-tRNA(Glu). tRNA(Glu) + L-Glutamate + ATP <=> L-Glutamyl-tRNA(Glu) + Diphosphate + AMP (R05578, EC 6.1.1.17). Catalysed by glutamyl-tRNA synthetase: gltX (WL1483_2224).
2) L-Glutamyl-tRNA(Glu) <=> (S)-4-Amino-5-oxopentanoate. L-Glutamyl-tRNA(Glu) + NADPH + H+ <=> (S)-4-Amino-5-oxopentanoate + tRNA(Glu) + NADP+ (R04109, EC 1.2.1.70). Catalysed by glutamyl-tRNA reductase: hemA (WL1483_2740).
3) (S)-4-Amino-5-oxopentanoate <=> 5-Aminolevulinate. 5-Aminolevulinate <=> (S)-4-Amino-5-oxopentanoate (R02272, EC 5.4.3.8). Catalysed by glutamate-1-semialdehyde 2,1-aminomutase: WL1483_2502, hemL (WL1483_3394).
4) 5-Aminolevulinate <=> Porphobilinogen. 2 5-Aminolevulinate <=> Porphobilinogen + 2 H2O (R00036, EC 4.2.1.24). Catalysed by porphobilinogen synthase: hemB (WL1483_4262).
5) Porphobilinogen <=> Hydroxymethylbilane. 4 Porphobilinogen + H2O <=> Hydroxymethylbilane + 4 Ammonia (R00084, EC 2.5.1.61). Catalysed by hydroxymethylbilane synthase: hemC (WL1483_1680).
6) Hydroxymethylbilane <=> Uroporphyrinogen III. Hydroxymethylbilane <=> Uroporphyrinogen III + H2O (R03165, EC 4.2.1.75). Catalysed by uroporphyrinogen-III synthase: hemD (WL1483_216).
7) Uroporphyrinogen III <=> Coproporphyrinogen III. Uroporphyrinogen III <=> Coproporphyrinogen III + 4 CO2 (R03197, EC 4.1.1.37). Catalysed by uroporphyrinogen decarboxylase: hemE (WL1483_3546).
8) Coproporphyrinogen III <=> Protoporphyrinogen IX. Coproporphyrinogen III + Oxygen <=> Protoporphyrinogen IX + 2 CO2 + 2 H2O (R03220, EC 1.3.3.3). Catalysed by coproporphyrinogen III oxidase: hemF (WL1483_811). Alternatively: Coproporphyrinogen III + 2 S-Adenosyl-L-methionine <=> Protoporphyrinogen IX + 2 CO2 + 2 L-Methionine + 2 5'-Deoxyadenosine (R06895, EC 1.3.98.3). Catalysed by oxygen-independent coproporphyrinogen III oxidase: hemN (WL1483_1623).
9) Protoporphyrinogen IX <=> Protoporphyrin. Protoporphyrinogen IX + 3 Quinone <=> Protoporphyrin + 3 Hydroquinone (R09489, EC 1.3.5.3). Catalysed by menaquinone-dependent protoporphyrinogen oxidase: hemG (WL1483_1488).
10) Protoporphyrin <=> Heme. Protoporphyrin + Fe2+ <=> Heme + 2 H+ (R00310, EC 4.98.1.1). Catalysed by protoporphyrin/coproporphyrin ferrochelatase: hemH (WL1483_2505).

Reaction sequence 9:
1) 5-Phospho-alpha-D-ribose 1-diphosphate <=> 1-(5-Phospho-D-ribosyl)-ATP. 1-(5-Phospho-D-ribosyl)-ATP + Diphosphate <=> ATP + 5-Phospho-alpha-D-ribose 1-diphosphate (R01071, EC 2.4.2.17). Catalysed by ATP phosphoribosyltransferase: hisG (WL1483_2241).
2) 1-(5-Phospho-D-ribosyl)-ATP <=> Phosphoribosyl-AMP. 1-(5-Phospho-D-ribosyl)-ATP + H2O <=> Phosphoribosyl-AMP + Diphosphate (R04035, EC 3.6.1.31). Catalysed by phosphoribosyl-AMP cyclohydrolase / phosphoribosyl-ATP pyrophosphohydrolase: hisI (WL1483_857).
3) Phosphoribosyl-AMP <=> 5-(5-Phospho-D-ribosylaminoformimino)-1-(5-phosphoribosyl)-imidazole-4-carboxamide. Phosphoribosyl-AMP + H2O <=> 5-(5-Phospho-D-ribosylaminoformimino)-1-(5-phosphoribosyl)-imidazole-4-carboxamide (R04037, EC 3.5.4.19). Catalysed by phosphoribosyl-AMP cyclohydrolase / phosphoribosyl-ATP pyrophosphohydrolase: hisI.
4) 5-(5-Phospho-D-ribosylaminoformimino)-1-(5-phosphoribosyl)-imidazole-4-carboxamide <=> N-(5'-Phospho-D-1'-ribulosylformimino)-5-amino-1-(5''-phospho-D-ribosyl)-4-imidazolecarboxamide (R04640, EC 5.3.1.16). Catalysed by phosphoribosylformimino-5-aminoimidazole carboxamide ribotide isomerase: hisA (WL1483_2114).
5) N-(5'-Phospho-D-1'-ribulosylformimino)-5-amino-1-(5''-phospho-D-ribosyl)-4-imidazolecarboxamide <=> D-erythro-1-(Imidazol-4-yl)glycerol 3-phosphate. N-(5'-Phospho-D-1'-ribulosylformimino)-5-amino-1-(5''-phospho-D-ribosyl)-4-imidazolecarboxamide + L-Glutamine <=> D-erythro-1-(Imidazol-4-yl)glycerol 3-phosphate + 1-(5'-Phosphoribosyl)-5-amino-4-imidazolecarboxamide + L-Glutamate (R04558, EC 4.3.2.10). Catalysed by imidazole glycerol-phosphate synthase subunit HisF: hisF (WL1483_392); imidazole glycerol-phosphate synthase subunit HisH: hisH (WL1483_336).
6) D-erythro-1-(Imidazol-4-yl)glycerol 3-phosphate <=> 3-(Imidazol-4-yl)-2-oxopropyl phosphate. D-erythro-1-(Imidazol-4-yl)glycerol 3-phosphate <=> 3-(Imidazol-4-yl)-2-oxopropyl phosphate + H2O (R03457, EC 4.2.1.19). Catalysed by imidazoleglycerol-phosphate dehydratase / histidinol-phosphatase: hisB (WL1483_2086).
7) 3-(Imidazol-4-yl)-2-oxopropyl phosphate <=> L-Histidinol phosphate. L-Histidinol phosphate + 2-Oxoglutarate <=> 3-(Imidazol-4-yl)-2-oxopropyl phosphate + L-Glutamate (R03243, EC 2.6.1.9). Catalysed by histidinol-phosphate aminotransferase: hisC (WL1483_1602).
8) L-Histidinol phosphate <=> L-Histidinol. L-Histidinol phosphate + H2O <=> L-Histidinol + Orthophosphate (R03013, EC 3.1.3.15). Catalysed by imidazoleglycerol-phosphate dehydratase / histidinol-phosphatase: hisB; histidinol-phosphatase: WL1483_815.
9) L-Histidinol <=> L-Histidinal. L-Histidinol + NAD+ <=> L-Histidinal + NADH + H+ (R03012, EC 1.1.1.23). Catalysed by histidinol dehydrogenase: hisD (WL1483_2268).
10) L-Histidinal <=> L-Histidine. L-Histidinal + H2O + NAD+ <=> L-Histidine + NADH + H+ (R01163, EC 1.1.1.23). Catalysed by histidinol dehydrogenase: hisD.

Reaction sequence 10:
1) UDP-N-acetyl-alpha-D-glucosamine <=> UDP-3-O-(3-hydroxytetradecanoyl)-N-acetylglucosamine. (3R)-3-Hydroxytetradecanoyl-[acyl-carrier protein] + UDP-N-acetyl-alpha-D-glucosamine <=> Acyl-carrier protein + UDP-3-O-(3-hydroxytetradecanoyl)-N-acetylglucosamine (R04567, EC 2.3.1.129). Catalysed by UDP-N-acetylglucosamine acyltransferase: lpxA (WL1483_1702).
2) UDP-3-O-(3-hydroxytetradecanoyl)-N-acetylglucosamine <=> UDP-3-O-(3-hydroxytetradecanoyl)-D-glucosamine. UDP-3-O-(3-hydroxytetradecanoyl)-N-acetylglucosamine + H2O <=> UDP-3-O-(3-hydroxytetradecanoyl)-D-glucosamine + Acetate (R04587, EC 3.5.1.108). Catalysed by UDP-3-O-[3-hydroxymyristoyl] N-acetylglucosamine deacetylase: lpxC (WL1483_3346).
3) UDP-3-O-(3-hydroxytetradecanoyl)-D-glucosamine <=> UDP-2,3-bis(3-hydroxytetradecanoyl)glucosamine. UDP-3-O-(3-hydroxytetradecanoyl)-D-glucosamine + (3R)-3-Hydroxytetradecanoyl-[acyl-carrier protein] <=> UDP-2,3-bis(3-hydroxytetradecanoyl)glucosamine + Acyl-carrier protein (R04550, EC 2.3.1.191). Catalysed by UDP-3-O-[3-hydroxymyristoyl] glucosamine N-acyltransferase: lpxD (WL1483_677).
4) UDP-2,3-bis(3-hydroxytetradecanoyl)glucosamine <=> Lipid X. UDP-2,3-bis(3-hydroxytetradecanoyl)glucosamine + H2O <=> UMP + Lipid X (R04549, EC 3.6.1.54). Catalysed by UDP-2,3-diacylglucosamine hydrolase: lpxH (WL1483_756).
5) UDP-2,3-bis(3-hydroxytetradecanoyl)glucosamine + Lipid X <=> Lipid A disaccharide. UDP-2,3-bis(3-hydroxytetradecanoyl)glucosamine + Lipid X <=> UDP + Lipid A disaccharide (R04606, EC 2.4.1.182). Catalysed by lipid-A-disaccharide synthase: lpxB (WL1483_507).
6) Lipid A disaccharide <=> 2,3,2'3'-Tetrakis(3-hydroxytetradecanoyl)-D-glucosaminyl-1,6-beta-D-glucosamine 1,4'-bisphosphate. ATP + Lipid A disaccharide <=> ADP + 2,3,2'3'-Tetrakis(3-hydroxytetradecanoyl)-D-glucosaminyl-1,6-beta-D-glucosamine 1,4'-bisphosphate (R04657, EC 2.7.1.130). Catalysed by tetraacyldisaccharide 4'-kinase: lpxK (WL1483_2833).
7) 2,3,2'3'-Tetrakis(3-hydroxytetradecanoyl)-D-glucosaminyl-1,6-beta-D-glucosamine 1,4'-bisphosphate <=> 3-Deoxy-D-manno-octulosonyl-lipid IV(A). 2,3,2'3'-Tetrakis(3-hydroxytetradecanoyl)-D-glucosaminyl-1,6-beta-D-glucosamine 1,4'-bisphosphate + CMP-3-deoxy-D-manno-octulosonate <=> 3-Deoxy-D-manno-octulosonyl-lipid IV(A) + CMP (R04658, EC 2.4.99.12). Catalysed by 3-deoxy-D-manno-octulosonic-acid transferase: waaA (WL1483_3272).
8) 3-Deoxy-D-manno-octulosonyl-lipid IV(A) <=> KDO2-lipid IVA. 3-Deoxy-D-manno-octulosonyl-lipid IV(A) + CMP-3-deoxy-D-manno-octulosonate <=> KDO2-lipid IVA + CMP (R05074, EC 2.4.99.13). Catalysed by 3-deoxy-D-manno-octulosonic-acid transferase: waaA.
9) KDO2-lipid IVA <=> Lauroyl-KDO2-lipid IV(A). Dodecanoyl-[acyl-carrier protein] + KDO2-lipid IVA <=> Lauroyl-KDO2-lipid IV(A) + Acyl-carrier protein (R05146, EC 2.3.1.241). Catalysed by Kdo2-lipid IVA lauroyltransferase/acyltransferase: lpxL (WL1483_2801).
10) Lauroyl-KDO2-lipid IV(A) <=> KDO2-lipid A. Tetradecanoyl-[acp] + Lauroyl-KDO2-lipid IV(A) <=> KDO2-lipid A + Acyl-carrier protein (R05075, EC 2.3.1.243). Catalysed by lauroyl-Kdo2-lipid IVA myristoyltransferase: WL1483_1174, WL1483_3382.

Reaction sequence 11:
1) L-Aspartate <=> 4-Phospho-L-aspartate. ATP + L-Aspartate <=> ADP + 4-Phospho-L-aspartate (R00480, EC 2.7.2.4). Catalysed by aspartate kinase: WL1483_4843, lysC (WL1483_546); bifunctional aspartokinase / homoserine dehydrogenase 1: thrA (WL1483_3647); bifunctional aspartokinase / homoserine dehydrogenase 2: metL (WL1483_482).
2) 4-Phospho-L-aspartate <=> L-Aspartate 4-semialdehyde. L-Aspartate 4-semialdehyde + Orthophosphate + NADP+ <=> 4-Phospho-L-aspartate + NADPH + H+ (R02291, EC 1.2.1.11). Catalysed by aspartate-semialdehyde dehydrogenase: asd (WL1483_3674), asd (WL1483_762).
3) L-Aspartate 4-semialdehyde <=> (2S,4S)-4-Hydroxy-2,3,4,5-tetrahydrodipicolinate. L-Aspartate 4-semialdehyde + Pyruvate <=> (2S,4S)-4-Hydroxy-2,3,4,5-tetrahydrodipicolinate + H2O (R10147, EC 4.3.3.7). Catalysed by 4-hydroxy-tetrahydrodipicolinate synthase: dapA (WL1483_277), dapA (WL1483_835).
4) (2S,4S)-4-Hydroxy-2,3,4,5-tetrahydrodipicolinate <=> 2,3,4,5-Tetrahydrodipicolinate. 2,3,4,5-Tetrahydrodipicolinate + NAD+ + H2O <=> (2S,4S)-4-Hydroxy-2,3,4,5-tetrahydrodipicolinate + NADH + H+ (R04198, EC 1.17.1.8). Catalysed by 4-hydroxy-tetrahydrodipicolinate reductase: dapB (WL1483_3500). Alternatively: 2,3,4,5-Tetrahydrodipicolinate + NADP+ + H2O <=> (2S,4S)-4-Hydroxy-2,3,4,5-tetrahydrodipicolinate + NADPH + H+ (R04199, EC 1.17.1.8). Catalysed by 4-hydroxy-tetrahydrodipicolinate reductase: dapB.
5) 2,3,4,5-Tetrahydrodipicolinate <=> N-Succinyl-2-L-amino-6-oxoheptanedioate. Succinyl-CoA + 2,3,4,5-Tetrahydrodipicolinate + H2O <=> CoA + N-Succinyl-2-L-amino-6-oxoheptanedioate (R04365, EC 2.3.1.117). Catalysed by 2,3,4,5-tetrahydropyridine-2,6-dicarboxylate N-succinyltransferase: dapD (WL1483_1479).
6) N-Succinyl-2-L-amino-6-oxoheptanedioate <=> N-Succinyl-LL-2,6-diaminoheptanedioate. N-Succinyl-LL-2,6-diaminoheptanedioate + 2-Oxoglutarate <=> N-Succinyl-2-L-amino-6-oxoheptanedioate + L-Glutamate (R04475, EC 2.6.1.17). Catalysed by acetylornithine/N-succinyldiaminopimelate aminotransferase: argD (WL1483_1452).
7) N-Succinyl-LL-2,6-diaminoheptanedioate <=> LL-2,6-Diaminoheptanedioate. N-Succinyl-LL-2,6-diaminoheptanedioate + H2O <=> Succinate + LL-2,6-Diaminoheptanedioate (R02734, EC 3.5.1.18). Catalysed by succinyl-diaminopimelate desuccinylase: dapE (WL1483_1533).
8) LL-2,6-Diaminoheptanedioate <=> meso-2,6-Diaminoheptanedioate (R02735, EC 5.1.1.7). Catalysed by diaminopimelate epimerase: dapF (WL1483_516).
9) meso-2,6-Diaminoheptanedioate <=> L-Lysine. meso-2,6-Diaminoheptanedioate <=> L-Lysine + CO2 (R00451, EC 4.1.1.20). Catalysed by diaminopimelate decarboxylase: WL1483_1327, lysA (WL1483_3138).

Reaction sequence 12 (genes listed for only part of it):
1) L-Aspartate <=> 4-Phospho-L-aspartate. Reaction R00480 (WL1483_4843, lysC, thrA, metL), as in step 1 of reaction sequence 11.
2) 4-Phospho-L-aspartate <=> L-Aspartate 4-semialdehyde. Reaction R02291 (asd), as in step 2 of reaction sequence 11.
3) L-Aspartate 4-semialdehyde <=> L-Homoserine. L-Homoserine + NAD+ <=> L-Aspartate 4-semialdehyde + NADH + H+ (R01773, EC 1.1.1.3). Catalysed by bifunctional aspartokinase / homoserine dehydrogenase 1: thrA; bifunctional aspartokinase / homoserine dehydrogenase 2: metL. Alternatively: L-Homoserine + NADP+ <=> L-Aspartate 4-semialdehyde + NADPH + H+ (R01775, EC 1.1.1.3). Catalysed by bifunctional aspartokinase / homoserine dehydrogenase 1: thrA; bifunctional aspartokinase / homoserine dehydrogenase 2: metL.
4) L-Homoserine <=> O-Succinyl-L-homoserine. Succinyl-CoA + L-Homoserine <=> CoA + O-Succinyl-L-homoserine (R01777, EC 2.3.1.46). Catalysed by homoserine O-succinyltransferase/O-acetyltransferase: metA (WL1483_213).
5) O-Succinyl-L-homoserine <=> L-Cystathionine. O-Succinyl-L-homoserine + L-Cysteine <=> L-Cystathionine + Succinate (R03260, EC 2.5.1.48). Catalysed by cystathionine gamma-synthase: metB (WL1483_1955).
6) From the product of step 3: L-Homoserine <=> O-Phospho-L-homoserine. ATP + L-Homoserine <=> ADP + O-Phospho-L-homoserine (R01771, EC 2.7.1.39). Catalysed by homoserine kinase: thrB (WL1483_3188).
7) O-Phospho-L-homoserine <=> L-Cystathionine. Reaction R13363.
8) L-Cystathionine <=> L-Homocysteine. L-Cystathionine + H2O <=> L-Homocysteine + Ammonia + Pyruvate (R01286, EC 4.4.1.13). Catalysed by cysteine-S-conjugate beta-lyase: WL1483_1482, malY (WL1483_2807).
9) L-Homocysteine <=> L-Methionine. 5-Methyltetrahydrofolate + L-Homocysteine <=> Tetrahydrofolate + L-Methionine (R00946, EC 2.1.1.13). Catalysed by 5-methyltetrahydrofolate--homocysteine methyltransferase: metH (WL1483_3947). Alternatively: 5-Methyltetrahydropteroyltri-L-glutamate + L-Homocysteine <=> Tetrahydropteroyltri-L-glutamate + L-Methionine (R04405, EC 2.1.1.14). Catalysed by 5-methyltetrahydropteroyltriglutamate--homocysteine methyltransferase: metE (WL1483_1765).

Reaction sequence 13:
1) GTP <=> 2,5-Diamino-6-(5-phospho-D-ribosylamino)pyrimidin-4(3H)-one. GTP + 4 H2O <=> Formate + 2,5-Diamino-6-(5-phospho-D-ribosylamino)pyrimidin-4(3H)-one + 2 Orthophosphate (R00425, EC 3.5.4.25). Catalysed by GTP cyclohydrolase II: ribA (WL1483_3865).
2) 2,5-Diamino-6-(5-phospho-D-ribosylamino)pyrimidin-4(3H)-one <=> 5-Amino-6-(5'-phosphoribosylamino)uracil. 2,5-Diamino-6-(5-phospho-D-ribosylamino)pyrimidin-4(3H)-one + H2O <=> 5-Amino-6-(5'-phosphoribosylamino)uracil + Ammonia (R03459, EC 3.5.4.26). Catalysed by diaminohydroxyphosphoribosylaminopyrimidine deaminase / 5-amino-6-(5-phosphoribosylamino)uracil reductase: ribD (WL1483_2121).
3) 5-Amino-6-(5'-phosphoribosylamino)uracil <=> 5-Amino-6-(5'-phospho-D-ribitylamino)uracil. 5-Amino-6-(5'-phospho-D-ribitylamino)uracil + NADP+ <=> 5-Amino-6-(5'-phosphoribosylamino)uracil + NADPH + H+ (R03458, EC 1.1.1.193). Catalysed by diaminohydroxyphosphoribosylaminopyrimidine deaminase / 5-amino-6-(5-phosphoribosylamino)uracil reductase: ribD.
4) 5-Amino-6-(5'-phospho-D-ribitylamino)uracil <=> 5-Amino-6-(1-D-ribitylamino)uracil. 5-Amino-6-(5'-phospho-D-ribitylamino)uracil + H2O <=> 5-Amino-6-(1-D-ribitylamino)uracil + Orthophosphate (R07280, EC 3.1.3.104). Catalysed by FMN hydrolase / 5-amino-6-(5-phospho-D-ribitylamino)uracil phosphatase: WL1483_2905.
5) New starting compound: D-Ribulose 5-phosphate <=> L-3,4-Dihydroxybutan-2-one 4-phosphate. D-Ribulose 5-phosphate <=> L-3,4-Dihydroxybutan-2-one 4-phosphate + Formate (R07281, EC 4.1.99.12). Catalysed by 3,4-dihydroxy 2-butanone 4-phosphate synthase: ribB (WL1483_2655).
6) 5-Amino-6-(1-D-ribitylamino)uracil + L-3,4-Dihydroxybutan-2-one 4-phosphate <=> 6,7-Dimethyl-8-(D-ribityl)lumazine. 5-Amino-6-(1-D-ribitylamino)uracil + L-3,4-Dihydroxybutan-2-one 4-phosphate <=> 6,7-Dimethyl-8-(D-ribityl)lumazine + 2 H2O + Orthophosphate (R04457, EC 2.5.1.78). Catalysed by 6,7-dimethyl-8-ribityllumazine synthase: ribH (WL1483_3012).
7) 6,7-Dimethyl-8-(D-ribityl)lumazine <=> Riboflavin. 2 6,7-Dimethyl-8-(D-ribityl)lumazine <=> Riboflavin + 5-Amino-6-(1-D-ribitylamino)uracil (R00066, EC 2.5.1.9). Catalysed by riboflavin synthase: ribE (WL1483_2339), ribE (WL1483_3105).
8) Riboflavin <=> FMN. ATP + Riboflavin <=> ADP + FMN (R00549, EC 2.7.1.26). Catalysed by riboflavin kinase / FMN adenylyltransferase: ribF (WL1483_1325).
9) FMN <=> FAD. ATP + FMN <=> Diphosphate + FAD (R00161, EC 2.7.7.2). Catalysed by riboflavin kinase / FMN adenylyltransferase: ribF.

Reaction sequence 14:
1) L-Leucine <=> 4-Methyl-2-oxopentanoate. L-Leucine + 2-Oxoglutarate <=> 4-Methyl-2-oxopentanoate + L-Glutamate (R01090, EC 2.6.1.42). Catalysed by branched-chain amino acid aminotransferase: ilvE.
2) 4-Methyl-2-oxopentanoate + Enzyme N6-(lipoyl)lysine => [Dihydrolipoyllysine-residue (2-methylpropanoyl)transferase] S-(3-methylbutanoyl)dihydrolipoyllysine. 4-Methyl-2-oxopentanoate + Thiamin diphosphate <=> 3-Methyl-1-hydroxybutyl-ThPP + CO2 (R07601, EC 1.2.4.4). Catalysed by 2-oxoisovalerate dehydrogenase E1 component subunit alpha: WL1483_242; 2-oxoisovalerate dehydrogenase E1 component subunit beta: pdhB (WL1483_305). Then: 3-Methyl-1-hydroxybutyl-ThPP + Enzyme N6-(lipoyl)lysine <=> [Dihydrolipoyllysine-residue (2-methylpropanoyl)transferase] S-(3-methylbutanoyl)dihydrolipoyllysine + Thiamin diphosphate (R07602, EC 1.2.4.4). Catalysed by 2-oxoisovalerate dehydrogenase E1 component subunit alpha: WL1483_242; 2-oxoisovalerate dehydrogenase E1 component subunit beta: pdhB.
3) [Dihydrolipoyllysine-residue (2-methylpropanoyl)transferase] S-(3-methylbutanoyl)dihydrolipoyllysine <=> 3-Methylbutanoyl-CoA + Enzyme N6-(dihydrolipoyl)lysine. 3-Methylbutanoyl-CoA + Enzyme N6-(dihydrolipoyl)lysine <=> CoA + [Dihydrolipoyllysine-residue (2-methylpropanoyl)transferase] S-(3-methylbutanoyl)dihydrolipoyllysine (R04097, EC 2.3.1.168). Catalysed by 2-oxoisovalerate dehydrogenase E2 component (dihydrolipoyl transacylase): WL1483_2204.
4) Enzyme N6-(dihydrolipoyl)lysine <=> Enzyme N6-(lipoyl)lysine. Reaction R07618 (lpd), as in step 6 of reaction sequence 3.
5) From the product of step 3: 3-Methylbutanoyl-CoA <=> 3-Methylcrotonyl-CoA. 3-Methylbutanoyl-CoA + FAD <=> 3-Methylcrotonyl-CoA + FADH2 (R04095, EC 1.3.8.4). Catalysed by isovaleryl-CoA dehydrogenase: WL1483_4748.
6) 3-Methylcrotonyl-CoA <=> 3-Methylglutaconyl-CoA. ATP + 3-Methylcrotonyl-CoA + HCO3- <=> ADP + Orthophosphate + 3-Methylglutaconyl-CoA (R04138, EC 6.4.1.4). Catalysed by 3-methylcrotonyl-CoA carboxylase alpha subunit: mccA (WL1483_2642); 3-methylcrotonyl-CoA carboxylase beta subunit: WL1483_1176.
7) 3-Methylglutaconyl-CoA <=> (S)-3-Hydroxy-3-methylglutaryl-CoA. (S)-3-Hydroxy-3-methylglutaryl-CoA <=> 3-Methylglutaconyl-CoA + H2O (R02085, EC 4.2.1.18). Catalysed by methylglutaconyl-CoA hydratase: WL1483_3243.
8) (S)-3-Hydroxy-3-methylglutaryl-CoA <=> Acetoacetate. (S)-3-Hydroxy-3-methylglutaryl-CoA <=> Acetyl-CoA + Acetoacetate (R01360, EC 4.1.3.4). Catalysed by hydroxymethylglutaryl-CoA lyase: hmgCL (WL1483_5008).

Reaction sequence 15:
1) Chorismate <=> Isochorismate (R01717, EC 5.4.4.2). Catalysed by isochorismate synthase: amoA (WL1483_2668); menaquinone-specific isochorismate synthase: WL1483_1613.
2) Isochorismate <=> 2-Succinyl-5-enolpyruvyl-6-hydroxy-3-cyclohexene-1-carboxylate. Isochorismate + 2-Oxoglutarate <=> 2-Succinyl-5-enolpyruvyl-6-hydroxy-3-cyclohexene-1-carboxylate + CO2 (R08165, EC 2.2.1.9). Catalysed by 2-succinyl-5-enolpyruvyl-6-hydroxy-3-cyclohexene-1-carboxylate synthase: menD (WL1483_834).
3) 2-Succinyl-5-enolpyruvyl-6-hydroxy-3-cyclohexene-1-carboxylate <=> (1R,6R)-6-Hydroxy-2-succinylcyclohexa-2,4-diene-1-carboxylate. 2-Succinyl-5-enolpyruvyl-6-hydroxy-3-cyclohexene-1-carboxylate <=> (1R,6R)-6-Hydroxy-2-succinylcyclohexa-2,4-diene-1-carboxylate + Pyruvate (R08166, EC 4.2.99.20). Catalysed by 2-succinyl-6-hydroxy-2,4-cyclohexadiene-1-carboxylate synthase: menH (WL1483_3250).
4) (1R,6R)-6-Hydroxy-2-succinylcyclohexa-2,4-diene-1-carboxylate <=> 2-Succinylbenzoate. 2-Succinylbenzoate + H2O <=> (1R,6R)-6-Hydroxy-2-succinylcyclohexa-2,4-diene-1-carboxylate (R04031, EC 4.2.1.113). Catalysed by o-succinylbenzoate synthase: menC (WL1483_3927).
5) 2-Succinylbenzoate <=> 2-Succinylbenzoyl-CoA. ATP + 2-Succinylbenzoate + CoA <=> AMP + Diphosphate + 2-Succinylbenzoyl-CoA (R04030, EC 6.2.1.26). Catalysed by o-succinylbenzoate---CoA ligase: WL1483_3307.
6) 2-Succinylbenzoyl-CoA <=> 1,4-Dihydroxy-2-naphthoyl-CoA. 2-Succinylbenzoyl-CoA <=> 1,4-Dihydroxy-2-naphthoyl-CoA + H2O (R07263, EC 4.1.3.36). Catalysed by naphthoate synthase: menB (WL1483_2643).
7) 1,4-Dihydroxy-2-naphthoyl-CoA <=> 1,4-Dihydroxy-2-naphthoate. 1,4-Dihydroxy-2-naphthoyl-CoA + H2O <=> 1,4-Dihydroxy-2-naphthoate + CoA (R07262, EC 3.1.2.28). Catalysed by 1,4-dihydroxy-2-naphthoyl-CoA hydrolase: WL1483_4923.
8) 1,4-Dihydroxy-2-naphthoate + all-trans-Polyprenyl diphosphate <=> Demethylmenaquinol. all-trans-Polyprenyl diphosphate + 1,4-Dihydroxy-2-naphthoate <=> Demethylmenaquinol + Diphosphate + CO2 (R10757, EC 2.5.1.74). Catalysed by 1,4-dihydroxy-2-naphthoate polyprenyltransferase: menA (WL1483_2117).
9) Demethylmenaquinol <=> Menaquinol. Demethylmenaquinol + S-Adenosyl-L-methionine <=> Menaquinol + S-Adenosyl-L-homocysteine (R09736, EC 2.1.1.163). Catalysed by demethylmenaquinone methyltransferase / 2-methoxy-6-polyprenyl-1,4-benzoquinol methylase: ubiE (WL1483_2511).

Reaction sequence 16:
1) Chorismate <=> 4-Hydroxybenzoate. 4-Hydroxybenzoate + Pyruvate <=> Chorismate (R01302, EC 4.1.3.40). Catalysed by chorismate lyase: ubiC (WL1483_3570).
2) 4-Hydroxybenzoate + all-trans-Polyprenyl diphosphate <=> 4-Hydroxy-3-polyprenylbenzoate. all-trans-Polyprenyl diphosphate + 4-Hydroxybenzoate <=> 4-Hydroxy-3-polyprenylbenzoate + Diphosphate (R05000, EC 2.5.1.39). Catalysed by 4-hydroxybenzoate polyprenyltransferase: ubiA (WL1483_4173).
3) 4-Hydroxy-3-polyprenylbenzoate <=> 2-Polyprenylphenol. 2-Polyprenylphenol + CO2 <=> 4-Hydroxy-3-polyprenylbenzoate (R04985, EC 4.1.1.98). Catalysed by 4-hydroxy-3-polyprenylbenzoate decarboxylase: ubiD (WL1483_178); flavin prenyltransferase: WL1483_4718.
4) 2-Polyprenylphenol <=> 2-Polyprenyl-6-hydroxyphenol. 2-Polyprenylphenol + NADPH + H+ + Oxygen <=> 2-Polyprenyl-6-hydroxyphenol + NADP+ + H2O (R08768, EC 1.14.13.240). Catalysed by 2-polyprenylphenol 6-hydroxylase: ubiI (WL1483_4003).
5) 2-Polyprenyl-6-hydroxyphenol <=> 2-Polyprenyl-6-methoxyphenol. 2-Polyprenyl-6-hydroxyphenol + S-Adenosyl-L-methionine <=> 2-Polyprenyl-6-methoxyphenol + S-Adenosyl-L-homocysteine (R08769, EC 2.1.1.222). Catalysed by 2-polyprenyl-6-hydroxyphenyl methylase / 3-demethylubiquinone-9 3-methyltransferase: ubiG (WL1483_2308).
6) 2-Polyprenyl-6-methoxyphenol <=> 2-Methoxy-6-all-trans-polyprenyl-1,4-benzoquinol. 2-Polyprenyl-6-methoxyphenol + Oxygen <=> 2-Methoxy-6-all-trans-polyprenyl-1,4-benzoquinol + H2O (R12658, EC 1.14.13.-). Catalysed by 2-octaprenyl-6-methoxyphenol hydroxylase: ubiH (WL1483_3567).
7) 2-Methoxy-6-all-trans-polyprenyl-1,4-benzoquinol <=> 5-Methoxy-2-methyl-3-(all-trans-polyprenyl)benzene-1,4-diol. S-Adenosyl-L-methionine + 2-Methoxy-6-all-trans-polyprenyl-1,4-benzoquinol <=> S-Adenosyl-L-homocysteine + 5-Methoxy-2-methyl-3-(all-trans-polyprenyl)benzene-1,4-diol (R09737, EC 2.1.1.201). Catalysed by demethylmenaquinone methyltransferase / 2-methoxy-6-polyprenyl-1,4-benzoquinol methylase: ubiE.
8) 5-Methoxy-2-methyl-3-(all-trans-polyprenyl)benzene-1,4-diol <=> 3-Demethylubiquinol. 5-Methoxy-2-methyl-3-(all-trans-polyprenyl)benzene-1,4-diol + Reduced acceptor + Oxygen <=> 3-Demethylubiquinol + Acceptor + H2O (R12067, EC 1.14.99.60). Catalysed by 3-demethoxyubiquinol 3-hydroxylase: ubiF (WL1483_3523).
9) 3-Demethylubiquinol <=> Ubiquinol. S-Adenosyl-L-methionine + 3-Demethylubiquinol <=> S-Adenosyl-L-homocysteine + Ubiquinol (R12657, EC 2.1.1.64). Catalysed by 2-polyprenyl-6-hydroxyphenyl methylase / 3-demethylubiquinone-9 3-methyltransferase: ubiG.

Reaction sequence 17 (genes listed for only part of it):
1) Sulfur-carrier protein <=> Adenylyl-[sulfur-carrier protein]. Sulfur-carrier protein + ATP <=> Adenylyl-[sulfur-carrier protein] + Diphosphate (R07459, EC 2.7.7.73). Catalysed by sulfur carrier protein ThiS adenylyltransferase: thiF (WL1483_1377).
2) Adenylyl-[sulfur-carrier protein] <=> Thiocarboxy-[sulfur-carrier protein]. [Enzyme]-S-sulfanylcysteine + Adenylyl-[sulfur-carrier protein] + Reduced acceptor <=> AMP + Thiocarboxy-[sulfur-carrier protein] + [Enzyme]-cysteine + Acceptor (R07461, EC 2.8.1.4). Catalysed by tRNA uracil 4-sulfurtransferase: thiI (WL1483_3428).
3) New starting compound: L-Tyrosine <=> Iminoglycine. L-Tyrosine + S-Adenosyl-L-methionine + Reduced acceptor <=> Iminoglycine + 4-Cresol + 5'-Deoxyadenosine + L-Methionine + Acceptor (R10246, EC 4.1.99.19). Catalysed by 2-iminoacetate synthase: thiH (WL1483_2883).
4) 1-Deoxy-D-xylulose 5-phosphate + Iminoglycine + Thiocarboxy-[sulfur-carrier protein] <=> 2-[(2R,5Z)-2-Carboxy-4-methylthiazol-5(2H)-ylidene]ethyl phosphate. 1-Deoxy-D-xylulose 5-phosphate + Iminoglycine + Thiocarboxy-[sulfur-carrier protein] <=> 2-[(2R,5Z)-2-Carboxy-4-methylthiazol-5(2H)-ylidene]ethyl phosphate + Sulfur-carrier protein + 2 H2O (R10247, EC 2.8.1.10). Catalysed by thiazole synthase: thiG (WL1483_3345).
5) 2-[(2R,5Z)-2-Carboxy-4-methylthiazol-5(2H)-ylidene]ethyl phosphate <=> 2-(2-Carboxy-4-methylthiazol-5-yl)ethyl phosphate. Reaction R09977.
6) New starting compound: Aminoimidazole ribotide <=> 4-Amino-2-methyl-5-(phosphooxymethyl)pyrimidine. Aminoimidazole ribotide + S-Adenosyl-L-methionine <=> 4-Amino-2-methyl-5-(phosphooxymethyl)pyrimidine + 5'-Deoxyadenosine + L-Methionine + Formate + CO (R03472, EC 4.1.99.17). Catalysed by phosphomethylpyrimidine synthase: thiC (WL1483_2911).
7) 4-Amino-2-methyl-5-(phosphooxymethyl)pyrimidine <=> 4-Amino-5-hydroxymethyl-2-methylpyrimidine diphosphate. ATP + 4-Amino-2-methyl-5-(phosphooxymethyl)pyrimidine <=> ADP + 4-Amino-5-hydroxymethyl-2-methylpyrimidine diphosphate (R04509, EC 2.7.4.7). Catalysed by hydroxymethylpyrimidine kinase / phosphomethylpyrimidine kinase / thiamine-phosphate diphosphorylase: WL1483_1995.
8) 4-Amino-5-hydroxymethyl-2-methylpyrimidine diphosphate + 2-(2-Carboxy-4-methylthiazol-5-yl)ethyl phosphate <=> Thiamin monophosphate. 4-Amino-5-hydroxymethyl-2-methylpyrimidine diphosphate + 2-(2-Carboxy-4-methylthiazol-5-yl)ethyl phosphate <=> Thiamin monophosphate + Diphosphate + CO2 (R10712, EC 2.5.1.3). Catalysed by hydroxymethylpyrimidine kinase / phosphomethylpyrimidine kinase / thiamine-phosphate diphosphorylase: WL1483_1995.
9) Thiamin monophosphate <=> Thiamin diphosphate. ATP + Thiamin monophosphate <=> ADP + Thiamin diphosphate (R00617, EC 2.7.4.16). Catalysed by thiamine-monophosphate kinase: thiL (WL1483_3717).

Reaction sequence 18:
1) ADP <=> dADP. dADP + Thioredoxin disulfide + H2O <=> Thioredoxin + ADP (R02017, EC 1.17.4.1). Catalysed by ribonucleoside-diphosphate reductase alpha chain: WL1483_4084, nrdA (WL1483_4146); ribonucleoside-diphosphate reductase beta chain: nrdB (WL1483_2143).
2) dADP <=> dATP. ATP + dADP <=> ADP + dATP (R01137, EC 2.7.4.6). Catalysed by nucleoside-diphosphate kinase: ndk (WL1483_4206).
3) New starting compound: GDP <=> dGDP. dGDP + Thioredoxin disulfide + H2O <=> GDP + Thioredoxin (R02019, EC 1.17.4.1). Catalysed by ribonucleoside-diphosphate reductase alpha chain: WL1483_4084, nrdA; ribonucleoside-diphosphate reductase beta chain: nrdB.
4) dGDP <=> dGTP. ATP + dGDP <=> ADP + dGTP (R01857, EC 2.7.4.6). Catalysed by nucleoside-diphosphate kinase: ndk.
5) New starting compound: CDP <=> dCDP. dCDP + Thioredoxin disulfide + H2O <=> Thioredoxin + CDP (R02024, EC 1.17.4.1). Catalysed by ribonucleoside-diphosphate reductase alpha chain: WL1483_4084, nrdA; ribonucleoside-diphosphate reductase beta chain: nrdB.
6) dCDP <=> dCTP. ATP + dCDP <=> ADP + dCTP (R02326, EC 2.7.4.6). Catalysed by nucleoside-diphosphate kinase: ndk.

This pathway is Metabolic pathways - Aeromonas schubertii.
KEGG pathway asr01100
